Alternate Carbon Metabolism in an organism or community that the file does not name
Subsystem of PS_DRAM_gapfilled_D-Glucose (NJPBioInfoProjects/bf768_final_project_psimiae_database), a genome-scale metabolic model of an organism or community that the file does not name. It holds 4 reactions and 3 genes.
The model file names no subsystems; reactions are grouped by the subsystem or pathway that their identifiers have in BiGG, VMH, KEGG or MetaCyc, so a group may be only a fragment of its pathway.

- D-Glucose <-> D-Fructose in the cytosol. D-glucose aldose-ketose-isomerase (EC 5.3.1.5), encoded by GCF_000698265.1_ASM69826v1_genomic.fna_assembly_NZ_CP007637.1_2158_CDS. KEGG R00307; MetaNetX MNXR138924.
- ATP + D-Fructose -> ADP + H+ + D-fructose-6-phosphate in the cytosol. ATP:D-fructose 6-phosphotransferase (EC 2.7.1.4, 2.7.1.1), encoded by GCF_000698265.1_ASM69826v1_genomic.fna_assembly_NZ_CP007637.1_2509_CDS. Rhea 16128; KEGG R00760; MetaNetX MNXR138514.
- Phosphate + Maltohexaose <-> Glucose-1-phosphate + Maltopentaose in the cytosol. Maltodextrin phosphorylase (maltohexaose), encoded by GCF_000698265.1_ASM69826v1_genomic.fna_assembly_NZ_CP007637.1_331_CDS. MetaNetX MNXR140397, MNXR138620.
- Phosphate + Maltopentaose <-> Glucose-1-phosphate + Maltotetraose in the cytosol. Maltodextrin phosphorylase (maltopentaose), encoded by GCF_000698265.1_ASM69826v1_genomic.fna_assembly_NZ_CP007637.1_331_CDS. MetaNetX MNXR140396, MNXR138619.